One subsystem of reduced_model_S28 (LewisLabUCSD/iCHO3K), a genome-scale metabolic model of an organism or community that the file does not name: 10 reactions and 5 genes.

- h2o + pyridoxamine 5'-phosphate => phosphate + pyridoxamine in the cytosol. hypothetical enyme (EC 3.1.3.74), encoded by Phospho2 or Pdxp.
- atp c10h12n5o13p3 + pyridoxamine => proton + adp c10h12n5o10p2 + pyridoxamine 5'-phosphate in the cytosol. pyridoxamine kinase (EC 2.7.1.35), encoded by Pdxk or LOC100751202.
- h2o + o2 + pyridoxamine 5'-phosphate <=> ammonium + hydrogen peroxide + pyridoxal 5'-phosphate in the cytosol. pyridoxamine 5'-phosphate oxidase, encoded by Pnpo.
- o2 + pyridoxine 5'-phosphate <=> hydrogen peroxide + pyridoxal 5'-phosphate in the cytosol. pyridoxine 5'-phosphate oxidase, encoded by Pnpo.
- h2o + pyridoxal 5'-phosphate => phosphate + pyridoxal in the cytosol. Pyridoxal 5-phosphate phosphatase (EC 3.1.3.74), encoded by Phospho2 or Pdxp.
- atp c10h12n5o13p3 + pyridoxal => proton + adp c10h12n5o10p2 + pyridoxal 5'-phosphate in the cytosol. pyridoxal kinase (EC 2.7.1.35), encoded by Pdxk or LOC100751202.
- h2o + o2 + pyridoxamine => ammonium + hydrogen peroxide + pyridoxal in the cytosol. 4-Methyl-2-oxopentanoate:lipoamide oxidoreductase(decarboxylating and acceptor-2-methylpropanoylating), encoded by Pnpo.
- h2o + pyridoxine 5'-phosphate => phosphate + pyridoxine in the cytosol. Pyridoxine 5-phosphate phosphatase (EC 3.1.3.74), encoded by Phospho2 or Pdxp.
- atp c10h12n5o13p3 + pyridoxine => proton + adp c10h12n5o10p2 + pyridoxine 5'-phosphate in the cytosol. pyridoxine kinase (EC 2.7.1.35), encoded by Pdxk or LOC100751202.
- o2 + pyridoxine => hydrogen peroxide + pyridoxal in the cytosol. pyridoxine oxidase, encoded by Pnpo.

Subsystem: VITAMIN B6 METABOLISM